One subsystem of Results_151015_negative_control_0.25_iMM904_NADcorrected_1127_FTHFLm_g_m_n_c (tlawrence3/Tasmanian-Devil), a genome-scale metabolic model of Saccharomyces cerevisiae S288C: 10 reactions and 12 genes.
The model file names no subsystems; reactions are grouped by the subsystem or pathway that their identifiers have in BiGG, VMH, KEGG or MetaCyc, so a group may be only a fragment of its pathway.

1. Allantoate amidinohydrolase  reversible, EC 3.5.3.4
   Allantoate ⇌ Ureidoglycolate + Urea  (cytosol)
   Genes: DAL2 [YIR029W]

2. Imidazole-glycerol-3-phosphate synthase, EC 2.4.2.-, 4.1.3.-, 4.3.2.
   L_Glutamine + 5 5 phospho 1 deoxyribulos 1 ylamino methylideneamino 1 5 phosphoribosyl imidazole 4 carboxamide → 5 Amino 1 5 Phospho D ribosyl imidazole 4 carboxamide + D erythro 1 Imidazol 4 yl glycerol 3 phosphate + L_Glutamate  (cytosol)
   Genes: HIS7 [YBR248C]

3. Imidazoleglycerol-phosphate dehydratase, EC 4.2.1.19
   D erythro 1 Imidazol 4 yl glycerol 3 phosphate → 3 Imidazol 4 yl 2 oxopropyl phosphate  (cytosol)
   Genes: HIS3 [YOR202W]

4. Histidinol-phosphate transaminase, EC 2.6.1.9
   L_Glutamate + 3 Imidazol 4 yl 2 oxopropyl phosphate → 2_Oxoglutarate + L Histidinol phosphate  (cytosol)
   Genes: HIS5 [YIL116W]

5. Histidinol-phosphatase, EC 3.1.3.15
   L Histidinol phosphate → L_Histidinol  (cytosol)
   Genes: HIS2 [YFR025C]

6. Histidinol dehydrogenase, EC 1.1.1.23
   L_Histidinol → L_Histidine  (cytosol)
   Genes: HIS4 [YCL030C]

7. Phosphoribosylpyrophosphate synthetase, EC 2.7.6.1
   alpha D Ribose 5 phosphate ⇌ 5 Phospho alpha D ribose 1 diphosphate  (cytosol)
   Genes: PRS2 [YER099C] or PRS5 [YOL061W] or PRS4 [YBL068W] or PRS3 [YHL011C] or PRS1 [YKL181W]

8. ATP phosphoribosyltransferase, EC 2.4.2.17
   AMP + 5 Phospho alpha D ribose 1 diphosphate → 1 5 Phosphoribosyl ATP  (cytosol)
   Genes: HIS1 [YER055C]

9. Phosphoribosyl-ATP pyrophosphatase, EC 3.6.1.31
   1 5 Phosphoribosyl ATP → 1 5 Phosphoribosyl AMP  (cytosol)
   Genes: HIS4 [YCL030C]

10. Phosphoribosyl-AMP cyclohydrolase, EC 3.5.4.19
   1 5 Phosphoribosyl AMP → 1 5 Phosphoribosyl 5 5 phosphoribosylamino methylideneaminoimidazole 4 carboxamide  (cytosol)
   Genes: HIS4 [YCL030C]

Genes: DAL2, HIS1, HIS4, HIS2, HIS5, HIS7, HIS3, PRS2, PRS5, PRS4, PRS3, PRS1

Subsystem: Histidine metabolism